Biosynthesis of secondary metabolites - Cucumis melo (muskmelon) (part 3 of 5)
KEGG pathway cmo01110
Organism: Cucumis melo (muskmelon) (Eukaryotes > Plants > Eudicots > Cucumber family)
Projected from a reference pathway through KEGG orthologs, so not all of it need apply to this organism.

Trehalose biosynthesis, D-glucose-1P => trehalose (module M00565, partly present):
Step 1: D-Glucose 1-phosphate <=> ADP-glucose. ATP + D-Glucose 1-phosphate <=> Diphosphate + ADP-glucose (R00948, EC 2.7.7.27). Catalysed by glucose-1-phosphate adenylyltransferase: 103483730, 103497941, 103499687, 103500489, MLF2 (103503927).
Step 2: ADP-glucose <=> Amylose. ADP-glucose + Amylose <=> ADP + Amylose (R02421, EC 2.4.1.21, 2.4.1.242). Catalysed by starch synthase: 103484387, 103484900, 103485270, 103486994; granule-bound starch synthase: 103482870.
Step 3: Amylose <=> Starch (R02110, EC 2.4.1.18). Catalysed by 1,4-alpha-glucan branching enzyme: 103486585, 103490131, 103502624.
Step 4: Starch <=> Maltodextrin. Starch + n H2O <=> (n+1) Maltodextrin (R11261, EC 3.2.1.68). Catalysed by isoamylase: 103492696, 103494212, 103503684.
Step 5: Maltodextrin <=> 1-alpha-D-[(1->4)-alpha-D-Glucosyl](n-1)-alpha-D-glucopyranoside. Reaction R01824. No gene is listed for this step.
Step 6: 1-alpha-D-[(1->4)-alpha-D-Glucosyl](n-1)-alpha-D-glucopyranoside <=> alpha,alpha-Trehalose. Reaction R11256. No gene is listed for this step.

Phenylalanine biosynthesis, chorismate => phenylpyruvate => phenylalanine (module M00024, partly present):
Step 1: Chorismate <=> Prephenate. Reaction R01715 (103486967, 103493750, 103498516), as in step 1 of module M00040.
Step 2: Prephenate <=> Phenylpyruvate. Prephenate <=> Phenylpyruvate + H2O + CO2 (R01373, EC 4.2.1.51, 4.2.1.91). Catalysed by arogenate/prephenate dehydratase: 103484619, 103495967, 103497967, 103500446, 103501911, 103502130.
Step 3: Phenylpyruvate <=> L-Phenylalanine. L-Phenylalanine + 2-Oxoglutarate <=> Phenylpyruvate + L-Glutamate (R00694, EC 2.6.1.1, 2.6.1.5, 2.6.1.9). Catalysed by aspartate aminotransferase, chloroplastic: 103488335; tyrosine aminotransferase: 103490501, 103501785; histidinol-phosphate aminotransferase: 103500052; aspartate aminotransferase, cytoplasmic: 103503710; aspartate aminotransferase, mitochondrial: 103501468, 103502185; bifunctional aspartate aminotransferase and glutamate/aspartate-prephenate aminotransferase: 103494808.

Melatonin biosynthesis, plants, tryptophan => serotonin => melatonin (module M00936, partly present):
Step 1: L-Tryptophan <=> Tryptamine. L-Tryptophan <=> Tryptamine + CO2 (R00685, EC 4.1.1.105, 4.1.1.28). Catalysed by aromatic-L-amino-acid/L-tryptophan decarboxylase: 103487999, 103489832.
Step 2: Tryptamine <=> Serotonin. Reaction R12659. No gene is listed for this step.
Step 3: Serotonin <=> N-Acetylserotonin. Acetyl-CoA + Serotonin <=> CoA + N-Acetylserotonin (R02911, EC 2.3.1.87). Catalysed by aralkylamine N-acetyltransferase: 103489215, 103501481.
Step 4: N-Acetylserotonin <=> Melatonin. S-Adenosyl-L-methionine + N-Acetylserotonin <=> S-Adenosyl-L-homocysteine + Melatonin (R03130, EC 2.1.1.4). Catalysed by caffeic acid 3-O-methyltransferase / acetylserotonin O-methyltransferase / flavone 3'-O-methyltransferase: 103491014, 103501180, 103503246, 107990280; acetylserotonin O-methyltransferase, plant: 103490250, 103490252, 103490512.

Flavanone biosynthesis, p-coumaroyl-CoA => liquiritigenin (module M00940, partly present):
Step 1: p-Coumaroyl-CoA <=> Isoliquiritigenin. p-Coumaroyl-CoA + 3 Malonyl-CoA + NADPH + H+ <=> Isoliquiritigenin + 4 CoA + 3 CO2 + NADP+ + H2O (R06568, EC 2.3.1.170). Catalysed by chalcone synthase: 103491706.
Step 2: Isoliquiritigenin <=> Liquiritigenin (R06556, EC 5.5.1.6). Catalysed by chalcone isomerase: 103496746, 103501663.

Further reactions:
  trans,trans-Farnesyl diphosphate <=> Presqualene diphosphate. 2 trans,trans-Farnesyl diphosphate <=> Diphosphate + Presqualene diphosphate (R00702, EC 2.5.1.21). Catalysed by farnesyl-diphosphate farnesyltransferase: 103499718.
  Presqualene diphosphate <=> Squalene. Presqualene diphosphate + NADPH + H+ <=> Diphosphate + Squalene + NADP+ (R02872, EC 2.5.1.21). Catalysed by farnesyl-diphosphate farnesyltransferase: 103499718.
  Squalene <=> (S)-2,3-Epoxysqualene. Squalene + Oxygen + [Reduced NADPH---hemoprotein reductase] <=> (S)-2,3-Epoxysqualene + [Oxidized NADPH---hemoprotein reductase] + H2O (R02874, EC 1.14.14.17). Catalysed by squalene monooxygenase: 103487810, 103493632, 103495674.
  Lanosterol <=> 4,4-Dimethyl-5alpha-cholesta-8,14,24-trien-3beta-ol. Lanosterol + 3 [Reduced NADPH---hemoprotein reductase] + 3 Oxygen <=> 4,4-Dimethyl-5alpha-cholesta-8,14,24-trien-3beta-ol + Formate + 3 [Oxidized NADPH---hemoprotein reductase] + 4 H2O (R05640, EC 1.14.14.154). Catalysed by sterol 14alpha-demethylase: 103494635.
  4,4-Dimethyl-5alpha-cholesta-8,14,24-trien-3beta-ol <=> 14-Demethyllanosterol. 14-Demethyllanosterol + NADP+ <=> 4,4-Dimethyl-5alpha-cholesta-8,14,24-trien-3beta-ol + NADPH + H+ (R05639, EC 1.3.1.70). Catalysed by Delta14-sterol reductase: 103486569.
  Zymosterol <=> Fecosterol. S-Adenosyl-L-methionine + Zymosterol <=> S-Adenosyl-L-homocysteine + Fecosterol (R04427, EC 2.1.1.41). Catalysed by sterol 24-C-methyltransferase: 103500325, 103500326.
  Isopentenyl phosphate <=> Isopentenyl diphosphate. ATP + Isopentenyl phosphate <=> ADP + Isopentenyl diphosphate (R10093, EC 2.7.4.26). Catalysed by isopentenyl phosphate kinase: 103503361.
  (S)-2,3-Epoxysqualene <=> beta-Amyrin (R06469, EC 5.4.99.39). Catalysed by beta-amyrin synthase: 103495606.
  beta-Amyrin <=> Oleanolic acid. beta-Amyrin + 3 Oxygen + 3 [Reduced NADPH---hemoprotein reductase] <=> Oleanolic acid + 3 [Oxidized NADPH---hemoprotein reductase] + 4 H2O (R10924, EC 1.14.14.126). Catalysed by beta-amyrin 28-monooxygenase: 103487187.
  (+)-Pinoresinol <=> Lariciresinol. Lariciresinol + NADP+ <=> (+)-Pinoresinol + NADPH + H+ (R10225, EC 1.23.1.1). Catalysed by pinoresinol/lariciresinol reductase: 103499245, 103499247.
  Lariciresinol <=> Secoisolariciresinol. Secoisolariciresinol + NADP+ <=> Lariciresinol + NADPH + H+ (R10226, EC 1.23.1.2). Catalysed by pinoresinol/lariciresinol reductase: 103499245, 103499247.
  4-Hydroxybenzoate + all-trans-Polyprenyl diphosphate <=> 4-Hydroxy-3-polyprenylbenzoate. all-trans-Polyprenyl diphosphate + 4-Hydroxybenzoate <=> 4-Hydroxy-3-polyprenylbenzoate + Diphosphate (R05000, EC 2.5.1.39). Catalysed by 4-hydroxybenzoate polyprenyltransferase: 103500358.
  2-Methoxy-6-all-trans-polyprenyl-1,4-benzoquinol <=> 5-Methoxy-2-methyl-3-(all-trans-polyprenyl)benzene-1,4-diol. S-Adenosyl-L-methionine + 2-Methoxy-6-all-trans-polyprenyl-1,4-benzoquinol <=> S-Adenosyl-L-homocysteine + 5-Methoxy-2-methyl-3-(all-trans-polyprenyl)benzene-1,4-diol (R09737, EC 2.1.1.201). Catalysed by 2-methoxy-6-polyprenyl-1,4-benzoquinol methylase: 103501793.
  3,4-Dihydroxy-L-phenylalanine <=> 4,5-seco-Dopa. 3,4-Dihydroxy-L-phenylalanine + Oxygen <=> 4,5-seco-Dopa (R08836, EC 1.13.11.-). Catalysed by 4,5-DOPA dioxygenase extradiol: 103491530.
  Indoleglycerol phosphate <=> Indole. Indoleglycerol phosphate <=> Indole + D-Glyceraldehyde 3-phosphate (R02340, EC 4.2.1.20). Catalysed by tryptophan synthase alpha chain: 103491257, 103502969; tryptophan synthase beta chain: 103485497, 103494920; tryptophan synthase beta chain: 103498573, 103498574.
  S-Adenosyl-L-methionine <=> Nicotianamine. 3 S-Adenosyl-L-methionine <=> 3 5'-Methylthioadenosine + Nicotianamine (R00075, EC 2.5.1.43). Catalysed by nicotianamine synthase: 103492113, 103494174, 103494189, 103494275.
  Formononetin <=> 2'-Hydroxyformononetin. Formononetin + [Reduced NADPH---hemoprotein reductase] + Oxygen <=> 2'-Hydroxyformononetin + [Oxidized NADPH---hemoprotein reductase] + H2O (R06560, EC 1.14.14.89, 1.14.14.90). Catalysed by isoflavone/4'-methoxyisoflavone 2'-hydroxylase: 103484810, 103484812, 103495911.
  Canthaxanthin <=> Phoenicoxanthin. Canthaxanthin + 2 Reduced ferredoxin + H+ + Oxygen <=> Phoenicoxanthin + 2 Oxidized ferredoxin + H2O (R07568, EC 1.14.15.24). Catalysed by beta-carotene 3-hydroxylase: 103482780, 103484113.
  Phoenicoxanthin <=> Astaxanthin. Phoenicoxanthin + 2 Reduced ferredoxin + H+ + Oxygen <=> Astaxanthin + 2 Oxidized ferredoxin + H2O (R07572, EC 1.14.15.24). Catalysed by beta-carotene 3-hydroxylase: 103482780, 103484113.
  Naringenin <=> Dihydrokaempferol. Naringenin + 2-Oxoglutarate + Oxygen <=> Dihydrokaempferol + Succinate + CO2 (R02444, EC 1.14.11.9). Catalysed by naringenin 3-dioxygenase: 103491109, 103498778.
  L-Arogenate <=> L-Phenylalanine. L-Arogenate <=> L-Phenylalanine + H2O + CO2 (R00691, EC 4.2.1.51, 4.2.1.91). Catalysed by arogenate/prephenate dehydratase: 103484619, 103495967, 103497967, 103500446, 103501911, 103502130.
  L-Glutamate + L-Cysteine => gamma-L-Glutamyl-L-cysteine. ATP + L-Glutamate + L-Cysteine <=> ADP + Orthophosphate + gamma-L-Glutamyl-L-cysteine (R00894, EC 6.3.2.2). Catalysed by glutamate---cysteine ligase: 103482747.
  (S)-2,3-Epoxysqualene <=> Cucurbitadienol (R09688, EC 5.4.99.33). Catalysed by cucurbitadienol synthase: 103498907.
  Cucurbitadienol <=> 11-Oxocucurbitadienol. Cucurbitadienol + 2 [Reduced NADPH---hemoprotein reductase] + 2 Oxygen <=> 11-Oxocucurbitadienol + 2 [Oxidized NADPH---hemoprotein reductase] + 3 H2O (R12007, EC 1.14.14.71). Catalysed by cucurbitadienol 11-hydroxylase / 11-oxocucurbitadienol 20-hydroxylase: 103482802.
  11-Oxocucurbitadienol <=> 11-Carbonyl-20beta-hydroxycucurbitadienol. 11-Oxocucurbitadienol + [Reduced NADPH---hemoprotein reductase] + Oxygen <=> 11-Carbonyl-20beta-hydroxycucurbitadienol + [Oxidized NADPH---hemoprotein reductase] + H2O (R12831, EC 1.14.14.-). Catalysed by cucurbitadienol 11-hydroxylase / 11-oxocucurbitadienol 20-hydroxylase: 103482802.
  11-Carbonyl-20beta-hydroxycucurbitadienol <=> 11-Carbonyl-2beta,20beta-dihydroxycucurbitadienol. 11-Carbonyl-20beta-hydroxycucurbitadienol + [Reduced NADPH---hemoprotein reductase] + Oxygen <=> 11-Carbonyl-2beta,20beta-dihydroxycucurbitadienol + [Oxidized NADPH---hemoprotein reductase] + H2O (R12832, EC 1.14.14.-). Catalysed by 11-carbonyl-20beta-hydroxycucurbitadienol 2-hydroxylase: 103498908.
  19-Hydroxycucurbitadienol <=> 19,25-Dihydroxycucurbitadienol. 19-Hydroxycucurbitadienol + [Reduced NADPH---hemoprotein reductase] + Oxygen <=> 19,25-Dihydroxycucurbitadienol + [Oxidized NADPH---hemoprotein reductase] + H2O (R12834, EC 1.14.14.-). Catalysed by 19-hydroxycucurbitadienol 25-hydroxylase: 103498910.
  beta-Sitosterol <=> Stigmasterol. beta-Sitosterol + NADPH + H+ + Oxygen <=> Stigmasterol + NADP+ + 2 H2O (R07489, EC 1.14.19.41). Catalysed by sterol 22-desaturase: 103484375.
  24-Methylenecholesterol <=> 24-epi-Campesterol. 24-Methylenecholesterol + NADPH + H+ <=> 24-epi-Campesterol + NADP+ (R11096, EC 1.3.1.-). Catalysed by Delta24-sterol reductase: 103499124, 103499976.
  24-epi-Campesterol <=> Brassicasterol. 24-epi-Campesterol + NADPH + H+ + Oxygen <=> Brassicasterol + NADP+ + 2 H2O (R11097, EC 1.14.19.41). Catalysed by sterol 22-desaturase: 103484375.
  Campest-4-en-3-one <=> 5alpha-Campestan-3-one. Campest-4-en-3-one + NADPH + H+ <=> 5alpha-Campestan-3-one + NADP+ (R07429, EC 1.3.1.22). Catalysed by steroid 5-alpha-reductase: 103486328.
  Campestanol <=> 6-Deoxocathasterone. Campestanol + Oxygen + [Reduced NADPH---hemoprotein reductase] <=> 6-Deoxocathasterone + [Oxidized NADPH---hemoprotein reductase] + H2O (R07454, EC 1.14.14.178). Catalysed by steroid 22S-hydroxylase: 103494380; steroid 22S-hydroxylase: 103498124.
  6-Deoxocathasterone <=> 6-Deoxoteasterone. 6-Deoxocathasterone + Oxygen <=> 6-Deoxoteasterone + H2O (R07448, EC 1.14.-.-). Catalysed by 3-epi-6-deoxocathasterone 23-monooxygenase: 103485087; 3-epi-6-deoxocathasterone 23-monooxygenase: 103490016, 103500734.
  6-Deoxoteasterone <=> 3-Dehydro-6-deoxoteasterone. 6-Deoxoteasterone + [Reduced NADPH---hemoprotein reductase] + Oxygen <=> 3-Dehydro-6-deoxoteasterone + [Oxidized NADPH---hemoprotein reductase] + 2 H2O (R12965, EC 1.14.19.79). Catalysed by 3beta,22alpha-dihydroxysteroid 3-dehydrogenase: 103501437.
  6-Oxocampestanol <=> Cathasterone. 6-Oxocampestanol + Oxygen + NADPH <=> Cathasterone + NADP+ + H2O (R07430, EC 1.14.13.-). Catalysed by steroid 22S-hydroxylase: 103494380.
  Cathasterone <=> Teasterone. Cathasterone + Oxygen + Reduced acceptor <=> Teasterone + H2O + Acceptor (R07431, EC 1.14.-.-). Catalysed by 3-epi-6-deoxocathasterone 23-monooxygenase: 103485087; 3-epi-6-deoxocathasterone 23-monooxygenase: 103490016, 103500734.
  Typhasterol <=> Castasterone. Typhasterol + NADPH + H+ + Oxygen <=> Castasterone + NADP+ + H2O (R07470, EC 1.14.-.-). Catalysed by typhasterol/6-deoxotyphasterol 2alpha-hydroxylase: 103499163, 103501983.
  trans,trans-Farnesyl diphosphate <=> ditrans,polycis-Polyprenyl diphosphate. trans,trans-Farnesyl diphosphate + n Isopentenyl diphosphate <=> ditrans,polycis-Polyprenyl diphosphate + n Diphosphate (R05556, EC 2.5.1.87). Catalysed by ditrans,polycis-polyprenyl diphosphate synthase: 103495396, 103498389, 103502025.
  trans,trans-Farnesyl diphosphate <=> S-Farnesyl protein. trans,trans-Farnesyl diphosphate + Protein-cysteine <=> S-Farnesyl protein + Diphosphate (R09844, EC 2.5.1.58). Catalysed by protein farnesyltransferase subunit beta: 103487088; protein farnesyltransferase/geranylgeranyltransferase type-1 subunit alpha: 103494543.
  S-Farnesyl protein <=> Protein C-terminal S-farnesyl-L-cysteine. S-Farnesyl protein + H2O <=> Protein C-terminal S-farnesyl-L-cysteine + Peptide (R09845, EC 3.4.24.84). Catalysed by STE24 endopeptidase: 103483251; intramembrane prenyl-peptidase: 103486598.
  Protein C-terminal S-farnesyl-L-cysteine <=> Protein C-terminal S-farnesyl-L-cysteine methyl ester. S-Adenosyl-L-methionine + Protein C-terminal S-farnesyl-L-cysteine <=> S-Adenosyl-L-homocysteine + Protein C-terminal S-farnesyl-L-cysteine methyl ester (R04496, EC 2.1.1.100). Catalysed by protein-S-isoprenylcysteine O-methyltransferase: 103499053.
  Farnesylcysteine <=> 2-trans,6-trans-Farnesal. Farnesylcysteine + Oxygen + H2O <=> 2-trans,6-trans-Farnesal + L-Cysteine + Hydrogen peroxide (R09562, EC 1.8.3.5, 1.8.3.6). Catalysed by prenylcysteine oxidase / farnesylcysteine lyase: 103486051.
  Protein C-terminal S-farnesyl-L-cysteine <=> Protein C-terminal S-farnesyl-L-cysteine methyl ester. Protein C-terminal S-farnesyl-L-cysteine + Methanol <=> Protein C-terminal S-farnesyl-L-cysteine methyl ester + H2O (R09846, EC 3.1.1.-). Catalysed by prenylcysteine alpha-carboxyl methylesterase: 103489235, 103496926, 103500145.
  Lanosterol <=> 4,4-Dimethyl-5alpha-cholesta-8,14,24-trien-3beta-ol. Lanosterol + 6 Reduced ferredoxin + 6 H+ + 3 Oxygen <=> 4,4-Dimethyl-5alpha-cholesta-8,14,24-trien-3beta-ol + Formate + 6 Oxidized ferredoxin + 4 H2O (R12323, EC 1.14.15.36). Catalysed by sterol 14alpha-demethylase: 103494635.
  Zymosterol <=> 5alpha-Cholest-8-en-3beta-ol. Zymosterol + NADPH + H+ <=> 5alpha-Cholest-8-en-3beta-ol + NADP+ (R07498, EC 1.3.1.72). Catalysed by Delta24-sterol reductase: 103499124, 103499976.
  Acyl-carrier protein + Malonyl-CoA <=> Malonyl-[acyl-carrier protein]. Malonyl-CoA + Acyl-carrier protein <=> CoA + Malonyl-[acyl-carrier protein] (R01626, EC 2.3.1.39). Catalysed by [acyl-carrier-protein] S-malonyltransferase: 103497045.
  Acetyl-CoA + Oxaloacetate <=> Citrate. ATP + Citrate + CoA <=> ADP + Orthophosphate + Acetyl-CoA + Oxaloacetate (R00352, EC 2.3.3.8). Catalysed by ATP citrate (pro-S)-lyase: 103487704, 103488518, 103492099, 103497789.
  Acetyl-CoA <=> Malonyl-CoA. ATP + Acetyl-CoA + HCO3- <=> ADP + Orthophosphate + Malonyl-CoA (R00742, EC 6.4.1.2). Catalysed by acetyl-CoA carboxylase, biotin carboxylase subunit: 103491380; acetyl-CoA carboxylase carboxyl transferase subunit alpha: 103483284, 103490986; acetyl-CoA carboxylase carboxyl transferase subunit beta: accD (11123094); acetyl-CoA carboxylase biotin carboxyl carrier protein: 103492902, 103496408; acetyl-CoA carboxylase / biotin carboxylase 1: 103499285.
  Acetaldehyde <=> Acetate. Acetaldehyde + NAD+ + H2O <=> Acetate + NADH + H+ (R00710, EC 1.2.1.3). Catalysed by aldehyde dehydrogenase (NAD+): 103487598, 103487599, 103491518, 103493917, 103494364, 103496058; aldehyde dehydrogenase family 7 member A1: 103500684.
  Acetate <=> Acetyl-CoA. ATP + Acetate + CoA <=> AMP + Diphosphate + Acetyl-CoA (R00235, EC 6.2.1.1). Catalysed by acetyl-CoA synthetase: 103491691, 103502952; acetate/butyrate---CoA ligase: 103483883.
  Propanoyl-CoA + Acetyl-CoA <=> 2-Methylacetoacetyl-CoA. Propanoyl-CoA + Acetyl-CoA <=> CoA + 2-Methylacetoacetyl-CoA (R00927, EC 2.3.1.16). Catalysed by acetyl-CoA acyltransferase 1: 103483502, 103494904, 103496981.
  cis-beta-D-Glucosyl-2-hydroxycinnamate <=> cis-2-Hydroxycinnamate. cis-beta-D-Glucosyl-2-hydroxycinnamate + H2O <=> cis-2-Hydroxycinnamate + D-Glucose (R04998, EC 3.2.1.21). Catalysed by beta-glucosidase: 103485810, 103486920, 103488476, 103492050, 103492051, 103492052, 103492053, 103494969; beta-glucosidase: 103487249, 103489355, 103494201, 103497095, 103502703, 103502704, 127149063; beta-glucosidase: 103485429, 103493887, 103494400, 103495056, 103496850, 103501202, 127148906.
  trans-Cinnamate <=> Cinnamoyl-CoA. ATP + trans-Cinnamate + CoA <=> AMP + Diphosphate + Cinnamoyl-CoA (R02255, EC 6.2.1.12). Catalysed by 4-coumarate--CoA ligase: 103486502, 103488874, 103489008, 103493360, 103494274, 103499264, 103499867, 103499868, 103499870, 103501067, 103501216, 103501298, 107990308.
  Cinnamoyl-CoA <=> p-Coumaroyl-CoA. Cinnamoyl-CoA + [Reduced NADPH---hemoprotein reductase] + Oxygen <=> p-Coumaroyl-CoA + [Oxidized NADPH---hemoprotein reductase] + H2O (R08815, EC 1.14.14.91). Catalysed by trans-cinnamate 4-monooxygenase: 103492214, 103492222, 103492250, 103496249, 103497013.
  p-Coumaroyl-CoA <=> p-Coumaroyl quinic acid. p-Coumaroyl-CoA + Quinate <=> CoA + p-Coumaroyl quinic acid (R07432, EC 2.3.1.133). Catalysed by shikimate O-hydroxycinnamoyltransferase: 103485990, 103487746, 103488534, 103488921, 103488922, 103494519, 103504176.
  p-Coumaroyl quinic acid <=> Chlorogenate. p-Coumaroyl quinic acid + [Reduced NADPH---hemoprotein reductase] + Oxygen <=> Chlorogenate + [Oxidized NADPH---hemoprotein reductase] + H2O (R04342, EC 1.14.14.96). Catalysed by 5-O-(4-coumaroyl)-D-quinate 3'-monooxygenase: 103486874.
  Caffeoyl-CoA <=> Chlorogenate. Caffeoyl-CoA + Quinate <=> CoA + Chlorogenate (R01945, EC 2.3.1.133). Catalysed by shikimate O-hydroxycinnamoyltransferase: 103485990, 103487746, 103488534, 103488921, 103488922, 103494519, 103504176.
  Caffeoyl-CoA <=> Eriodictyol chalcone. Caffeoyl-CoA + 3 Malonyl-CoA <=> Eriodictyol chalcone + 4 CoA + 3 CO2 (R07988, EC 2.3.1.74). Catalysed by chalcone synthase: 103491706.
  Very-long-chain acyl-CoA + Malonyl-CoA <=> Very-long-chain 3-oxoacyl-CoA. Very-long-chain acyl-CoA + Malonyl-CoA <=> Very-long-chain 3-oxoacyl-CoA + CO2 + CoA (R10825, EC 2.3.1.199). Catalysed by 3-ketoacyl-CoA synthase: 103483144, 103483657, 103484018, 103484019, 103484209, 103487967, 103489283, 103490572, 103493715, 103497180, 103497181, 103500175, 103500178, 103502712, 103502720.
  Malonyl-CoA <=> Dodecanoyl-[acyl-carrier protein]. Malonyl-CoA + Acetyl-CoA <=> Dodecanoyl-[acyl-carrier protein] (R11671). Catalysed by 3-oxoacyl-[acyl-carrier protein] reductase: 103485974, 103487756, 103502971, 103502973; enoyl-[acyl-carrier protein] reductase I: 103491549, 103492498; [acyl-carrier-protein] S-malonyltransferase: 103497045.
  4-Hydroxybenzoate + all-trans-Nonaprenyl diphosphate <=> 3-Nonaprenyl-4-hydroxybenzoate. all-trans-Nonaprenyl diphosphate + 4-Hydroxybenzoate <=> Diphosphate + 3-Nonaprenyl-4-hydroxybenzoate (R07273, EC 2.5.1.39). Catalysed by 4-hydroxybenzoate polyprenyltransferase: 103500358.
  (9Z,12Z,15Z)-Octadecatrienoic acid <=> 9(S)-HPOT. (9Z,12Z,15Z)-Octadecatrienoic acid + Oxygen <=> 9(S)-HPOT (R07864, EC 1.13.11.12). Catalysed by lipoxygenase: 103488906, 103491538, 103491539, 103491540, 103491543, 103491544, 103491674, 103491676, 103492581, 103500686, 107990336, 107991008, 107992326.
  9(S)-HPOT <=> 9,10-EOT. 9(S)-HPOT <=> 9,10-EOT + H2O (R07865, EC 4.2.1.92). Catalysed by hydroperoxide dehydratase: 103487935, 103495194, HPL, 127148780.
  9(S)-HPOT <=> 3,6-Nonadienal + 9-Oxononanoic acid. 9(S)-HPOT <=> 9-Oxononanoic acid + 3,6-Nonadienal (R07868). Catalysed by hydroperoxide lyase: 103495615.
  (9Z,12Z,15Z)-Octadecatrienoic acid <=> 2(R)-HPOT. (9Z,12Z,15Z)-Octadecatrienoic acid + Oxygen <=> 2(R)-HPOT (R12775, EC 1.13.11.92). Catalysed by fatty acid alpha-dioxygenase: 103487064, 103487066, 103487178, 103494169.
  13(S)-HPOT <=> 3-Hexenal + 12-Oxo-9(Z)-dodecenoic acid. 13(S)-HPOT <=> 12-Oxo-9(Z)-dodecenoic acid + 3-Hexenal (R07870). Catalysed by hydroperoxide lyase: 103495615.
  3-Hexenal <=> 3-Hexenol. 3-Hexenal + NADH + H+ <=> 3-Hexenol + NAD+ (R10783, EC 1.1.1.1). Catalysed by alcohol dehydrogenase class-P: ADH1 (103500074), 103503178, 127149854.
  Mandelonitrile <=> Hydrogen cyanide. Mandelonitrile <=> Hydrogen cyanide + Benzaldehyde (R01767, EC 4.1.2.10). Catalysed by (R)-mandelonitrile lyase: 103493044, 103493053, 103493064, 103493073, 103493083, 103493093, 103493130, 103493164, 103493179, 103493189, 103500635.
  L-Cysteine + Hydrogen cyanide <=> 3-Cyano-L-alanine. L-Cysteine + Hydrogen cyanide <=> Hydrogen sulfide + 3-Cyano-L-alanine (R03524, EC 4.4.1.9). Catalysed by L-3-cyanoalanine synthase/ cysteine synthase: 103497706.
  3-Cyano-L-alanine <=> L-Aspartate. 3-Cyano-L-alanine + 2 H2O <=> L-Aspartate + Ammonia (R00486, EC 3.5.5.4). Catalysed by beta-cyano-L-alanine hydratase/nitrilase: 103501743.
  L-Aspartate <=> Oxaloacetate. L-Aspartate + 2-Oxoglutarate <=> Oxaloacetate + L-Glutamate (R00355, EC 2.6.1.1). Catalysed by aspartate aminotransferase, chloroplastic: 103488335; aspartate aminotransferase, cytoplasmic: 103503710; aspartate aminotransferase, mitochondrial: 103501468, 103502185.
  Oxaloacetate <=> Phosphoenolpyruvate. ATP + Oxaloacetate <=> ADP + Phosphoenolpyruvate + CO2 (R00341, EC 4.1.1.49). Catalysed by phosphoenolpyruvate carboxykinase (ATP): 103484904, 103495751, 103503632.
  Pyruvate <=> Phosphoenolpyruvate. ATP + Pyruvate <=> ADP + Phosphoenolpyruvate (R00200, EC 2.7.1.40). Catalysed by pyruvate kinase: 103484139, 103488792, 103491219, 103491640, 103494833, 103500862, 103500863, 103504001.
  Pyruvate <=> Acetyl-CoA. Pyruvate + CoA + NAD+ <=> Acetyl-CoA + CO2 + NADH + H+ (R00209, EC 1.2.1.104). Catalysed by pyruvate dehydrogenase E1 component subunit alpha: 103489051, 103496415, 103498837; pyruvate dehydrogenase E1 component subunit beta: 103487742, 103498877; dihydrolipoyl dehydrogenase: 103483908, 103497765, 103497796; pyruvate dehydrogenase E2 component (dihydrolipoyllysine-residue acetyltransferase): 103489270, 103490036, 103496483, 103500056.
  Caffeate <=> Caffeoyl-CoA. ATP + Caffeate + CoA <=> AMP + Diphosphate + Caffeoyl-CoA (R01943, EC 6.2.1.12). Catalysed by 4-coumarate--CoA ligase: 103486502, 103488874, 103489008, 103493360, 103494274, 103499264, 103499867, 103499868, 103499870, 103501067, 103501216, 103501298, 107990308.
  Caffeate <=> Ferulate. S-Adenosyl-L-methionine + Caffeate <=> S-Adenosyl-L-homocysteine + Ferulate (R03366, EC 2.1.1.68). Catalysed by caffeic acid 3-O-methyltransferase / acetylserotonin O-methyltransferase / flavone 3'-O-methyltransferase: 103491014, 103501180, 103503246, 107990280.
  Ferulate <=> Feruloyl-CoA. ATP + Ferulate + CoA <=> AMP + Diphosphate + Feruloyl-CoA (R02194, EC 6.2.1.12). Catalysed by 4-coumarate--CoA ligase: 103486502, 103488874, 103489008, 103493360, 103494274, 103499264, 103499867, 103499868, 103499870, 103501067, 103501216, 103501298, 107990308.
  5-Hydroxyferuloyl-CoA <=> 5-Hydroxyconiferaldehyde. 5-Hydroxyferuloyl-CoA + NADPH + H+ <=> 5-Hydroxyconiferaldehyde + CoA + NADP+ (R06569, EC 1.2.1.44). Catalysed by cinnamoyl-CoA reductase: 103499837, 103500289, 103502823, 103502824.
  5-Hydroxyconiferaldehyde <=> 5-Hydroxyconiferyl alcohol. 5-Hydroxyconiferaldehyde + NADPH + H+ <=> 5-Hydroxyconiferyl alcohol + NADP+ (R06570, EC 1.1.1.195). Catalysed by cinnamyl-alcohol dehydrogenase: 103482886, 103495276, 103496188, 103499659, 103499660, 103503861; cinnamyl-alcohol dehydrogenase: 103484298, 103488583.
  5-Hydroxyconiferyl alcohol <=> Sinapyl alcohol. 5-Hydroxyconiferyl alcohol + S-Adenosyl-L-methionine <=> Sinapyl alcohol + S-Adenosyl-L-homocysteine (R06577, EC 2.1.1.68). Catalysed by caffeic acid 3-O-methyltransferase / acetylserotonin O-methyltransferase / flavone 3'-O-methyltransferase: 103491014, 103501180, 103503246, 107990280.
  Sinapyl alcohol <=> Syringyl lignin (R03919, EC 1.11.1.7). Catalysed by peroxidase: 103483295, 103484034, 103484738, 103484763, 103484837, 103485091, 103485158, 103485311, 103485476, 103485477, 103485478, 103485480, 103486471, 103486702, 103487055, 103487451, 103487453, 103488570, 103489214, 103489553, 103489638, 103491198, 103491521, 103491554, 103491555, 103491556, 103491557, 103491558, 103491560, 103491561, 103491562, 103491563, 103491564, 103492298, 103493217, 103493727, 103493936, 103494427, 103495437, 103495454, 103495496, 103495580, 103495682, 103495941, 103496270, 103496606, 103497031, 103497358, 103497778, 103497894, 103498017, 103498048, 103498407, 103498963, 103499118, 103499869, 103499987, 103499988, 103500036, 103500038, 103501868, 103501871, 103502954, 103503509, 103504016, 103504289, 103504705, 107991803; peroxiredoxin 6: 103483915.
  5-Hydroxyferuloyl-CoA <=> Sinapoyl-CoA. 5-Hydroxyferuloyl-CoA + S-Adenosyl-L-methionine <=> Sinapoyl-CoA + S-Adenosyl-L-homocysteine (R06578, EC 2.1.1.104). Catalysed by caffeoyl-CoA O-methyltransferase: 103488897, 103495237.
  Scopoletin <=> Scopolin. UDP-glucose + Scopoletin <=> UDP + Scopolin (R03594, EC 2.4.1.128). Catalysed by scopoletin glucosyltransferase: 103495250, 103495252, 103495253, 103495254, 103496174, 107991336.
  Ferulate <=> 5-Hydroxyferulic acid. Ferulate + NADPH + H+ + Oxygen <=> 5-Hydroxyferulic acid + NADP+ + H2O (R07440, EC 1.14.13.-). Catalysed by ferulate-5-hydroxylase: 103485107, 103490415.
  5-Hydroxyferulic acid <=> Sinapate. S-Adenosyl-L-methionine + 5-Hydroxyferulic acid <=> S-Adenosyl-L-homocysteine + Sinapate (R02379, EC 2.1.1.68). Catalysed by caffeic acid 3-O-methyltransferase / acetylserotonin O-methyltransferase / flavone 3'-O-methyltransferase: 103491014, 103501180, 103503246, 107990280.
  Sinapate <=> Sinapoyl-CoA. ATP + Sinapate + CoA <=> AMP + Diphosphate + Sinapoyl-CoA (R02221, EC 6.2.1.12). Catalysed by 4-coumarate--CoA ligase: 103486502, 103488874, 103489008, 103493360, 103494274, 103499264, 103499867, 103499868, 103499870, 103501067, 103501216, 103501298, 107990308.
  5-Hydroxyferulic acid <=> 5-Hydroxyferuloyl-CoA. 5-Hydroxyferulic acid + CoA + ATP <=> 5-Hydroxyferuloyl-CoA + AMP + Diphosphate (R06583, EC 6.2.1.12). Catalysed by 4-coumarate--CoA ligase: 103486502, 103488874, 103489008, 103493360, 103494274, 103499264, 103499867, 103499868, 103499870, 103501067, 103501216, 103501298, 107990308.
  L-Tyrosine <=> 3,4-Dihydroxy-L-phenylalanine. Oxygen + 2 L-Tyrosine <=> 2 3,4-Dihydroxy-L-phenylalanine (R00031, EC 1.10.3.1). Catalysed by polyphenol oxidase: 103486180, 103489300, 103489307.
  3,4-Dihydroxy-L-phenylalanine <=> Dopamine. 3,4-Dihydroxy-L-phenylalanine <=> Dopamine + CO2 (R02080, EC 4.1.1.28). Catalysed by aromatic-L-amino-acid/L-tryptophan decarboxylase: 103487999, 103489832.
  Dopamine <=> 3,4-Dihydroxyphenylacetaldehyde. Dopamine + H2O + Oxygen <=> 3,4-Dihydroxyphenylacetaldehyde + Ammonia + Hydrogen peroxide (R04300, EC 1.4.3.21). Catalysed by primary-amine oxidase: 103482657, 103482659, 103491399, 103491400, 103491401, 103502378.
  L-Tyrosine <=> 3-(4-Hydroxyphenyl)pyruvate. L-Tyrosine + 2-Oxoglutarate <=> 3-(4-Hydroxyphenyl)pyruvate + L-Glutamate (R00734, EC 2.6.1.1, 2.6.1.5, 2.6.1.9). Catalysed by aspartate aminotransferase, chloroplastic: 103488335; tyrosine aminotransferase: 103490501, 103501785; histidinol-phosphate aminotransferase: 103500052; aspartate aminotransferase, cytoplasmic: 103503710; aspartate aminotransferase, mitochondrial: 103501468, 103502185; bifunctional aspartate aminotransferase and glutamate/aspartate-prephenate aminotransferase: 103494808.
  L-Tyrosine <=> Tyramine. L-Tyrosine <=> Tyramine + CO2 (R00736, EC 4.1.1.28). Catalysed by aromatic-L-amino-acid/L-tryptophan decarboxylase: 103487999, 103489832.
  Caffeic aldehyde <=> Caffeoyl-CoA. Caffeic aldehyde + CoA + NADP+ <=> Caffeoyl-CoA + NADPH + H+ (R01941, EC 1.2.1.44). Catalysed by cinnamoyl-CoA reductase: 103499837, 103500289, 103502823, 103502824.
  Caffeic aldehyde <=> Caffeyl alcohol. Caffeic aldehyde + NADPH + H+ <=> Caffeyl alcohol + NADP+ (R06571, EC 1.1.1.195). Catalysed by cinnamyl-alcohol dehydrogenase: 103482886, 103495276, 103496188, 103499659, 103499660, 103503861.
  Caffeyl alcohol <=> Coniferyl alcohol. Caffeyl alcohol + S-Adenosyl-L-methionine <=> Coniferyl alcohol + S-Adenosyl-L-homocysteine (R06575, EC 2.1.1.68). Catalysed by caffeic acid 3-O-methyltransferase / acetylserotonin O-methyltransferase / flavone 3'-O-methyltransferase: 103491014, 103501180, 103503246, 107990280.
  Coniferyl alcohol <=> Coniferin. UDP-glucose + Coniferyl alcohol <=> UDP + Coniferin (R02594, EC 2.4.1.111). Catalysed by coniferyl-alcohol glucosyltransferase: 103485347, 103494390.
  Coniferyl alcohol <=> Guaiacyl lignin (R02596, EC 1.11.1.7). Catalysed by peroxidase: 103483295, 103484034, 103484738, 103484763, 103484837, 103485091, 103485158, 103485311, 103485476, 103485477, 103485478, 103485480, 103486471, 103486702, 103487055, 103487451, 103487453, 103488570, 103489214, 103489553, 103489638, 103491198, 103491521, 103491554, 103491555, 103491556, 103491557, 103491558, 103491560, 103491561, 103491562, 103491563, 103491564, 103492298, 103493217, 103493727, 103493936, 103494427, 103495437, 103495454, 103495496, 103495580, 103495682, 103495941, 103496270, 103496606, 103497031, 103497358, 103497778, 103497894, 103498017, 103498048, 103498407, 103498963, 103499118, 103499869, 103499987, 103499988, 103500036, 103500038, 103501868, 103501871, 103502954, 103503509, 103504016, 103504289, 103504705, 107991803; peroxiredoxin 6: 103483915.
  Coniferyl alcohol <=> 5-Hydroxyconiferyl alcohol. Coniferyl alcohol + NADPH + H+ + Oxygen <=> 5-Hydroxyconiferyl alcohol + NADP+ + H2O (R06573, EC 1.14.13.-). Catalysed by ferulate-5-hydroxylase: 103485107, 103490415.
  Caffeic aldehyde <=> Coniferyl aldehyde. Caffeic aldehyde + S-Adenosyl-L-methionine <=> Coniferyl aldehyde + S-Adenosyl-L-homocysteine (R06574, EC 2.1.1.68). Catalysed by caffeic acid 3-O-methyltransferase / acetylserotonin O-methyltransferase / flavone 3'-O-methyltransferase: 103491014, 103501180, 103503246, 107990280.
  Coniferyl aldehyde <=> Ferulate. Coniferyl aldehyde + H2O + NAD+ <=> Ferulate + NADH + H+ (R05700, EC 1.2.1.68). Catalysed by coniferyl-aldehyde dehydrogenase: 103501546.
  Coniferyl aldehyde <=> Ferulate. Coniferyl aldehyde + H2O + NADP+ <=> Ferulate + NADPH + H+ (R05701, EC 1.2.1.68). Catalysed by coniferyl-aldehyde dehydrogenase: 103501546.
  4-Coumaryl alcohol <=> 4-Hydroxycinnamyl alcohol 4-D-glucoside. UDP-glucose + 4-Coumaryl alcohol <=> UDP + 4-Hydroxycinnamyl alcohol 4-D-glucoside (R04005, EC 2.4.1.111). Catalysed by coniferyl-alcohol glucosyltransferase: 103485347, 103494390.
  4-Coumaryl alcohol <=> p-Hydroxyphenyl lignin (R04007, EC 1.11.1.7). Catalysed by peroxidase: 103483295, 103484034, 103484738, 103484763, 103484837, 103485091, 103485158, 103485311, 103485476, 103485477, 103485478, 103485480, 103486471, 103486702, 103487055, 103487451, 103487453, 103488570, 103489214, 103489553, 103489638, 103491198, 103491521, 103491554, 103491555, 103491556, 103491557, 103491558, 103491560, 103491561, 103491562, 103491563, 103491564, 103492298, 103493217, 103493727, 103493936, 103494427, 103495437, 103495454, 103495496, 103495580, 103495682, 103495941, 103496270, 103496606, 103497031, 103497358, 103497778, 103497894, 103498017, 103498048, 103498407, 103498963, 103499118, 103499869, 103499987, 103499988, 103500036, 103500038, 103501868, 103501871, 103502954, 103503509, 103504016, 103504289, 103504705, 107991803; peroxiredoxin 6: 103483915.
  5-O-Caffeoylshikimic acid <=> Caffeate. 5-O-Caffeoylshikimic acid + H2O <=> Caffeate + Shikimate (R10701, EC 3.1.1.-). Catalysed by caffeoylshikimate esterase: 103500180, 103485032, 103489918, 103494767, 103498599, 103503381.
  Sinapoyl aldehyde <=> Sinapoyl-CoA. Sinapoyl aldehyde + CoA + NADP+ <=> Sinapoyl-CoA + NADPH + H+ (R02220, EC 1.2.1.44). Catalysed by cinnamoyl-CoA reductase: 103499837, 103500289, 103502823, 103502824.
  Sinapoyl aldehyde <=> Sinapate. Sinapoyl aldehyde + NAD+ + H2O <=> Sinapate + NADH + H+ (R07441, EC 1.2.1.68). Catalysed by coniferyl-aldehyde dehydrogenase: 103501546.
  Sinapoyl aldehyde <=> Sinapate. Sinapoyl aldehyde + NADP+ + H2O <=> Sinapate + NADPH + H+ (R07442, EC 1.2.1.68). Catalysed by coniferyl-aldehyde dehydrogenase: 103501546.
  Geranylgeranyl diphosphate <=> Phytyl diphosphate. Geranylgeranyl diphosphate + 3 H+ + 3 NADPH <=> Phytyl diphosphate + 3 NADP+ (R02063, EC 1.3.1.83). Catalysed by geranylgeranyl diphosphate/geranylgeranyl-bacteriochlorophyllide a reductase: 103491620, GGPR (103493994).
  Geranylgeranyl diphosphate <=> all-trans-Nonaprenyl diphosphate. Geranylgeranyl diphosphate + 5 Isopentenyl diphosphate <=> all-trans-Nonaprenyl diphosphate + 5 Diphosphate (R09251, EC 2.5.1.85). Catalysed by all-trans-nonaprenyl-diphosphate synthase: 103492962.
